Glycolysis / Gluconeogenesis in Chlamydia pecorum E58
Subsystem of KBase model GCF_000204135.1, a genome-scale metabolic model of Chlamydia pecorum E58. It holds 14 reactions and 12 genes.
The model file names no subsystems; reactions are grouped by the subsystem or pathway that their identifiers have in BiGG, VMH, KEGG or MetaCyc, so a group may be only a fragment of its pathway.

- ATP + Pyruvate <-> ADP + Phosphoenolpyruvate + H+ in the cytosol. ATP:pyruvate 2-O-phosphotransferase (EC 2.7.1.40), encoded by G5S_RS04570. KEGG R00200.
- Oxaloacetate + GTP <-> CO2 + GDP + Phosphoenolpyruvate in the cytosol. GTP:oxaloacetate carboxy-lyase (adding GTP;phosphoenolpyruvate-forming) (EC 4.1.1.32), encoded by G5S_RS00865. KEGG R00431.
- 2-Phospho-D-glycerate <-> H2O + Phosphoenolpyruvate in the cytosol. 2-phospho-D-glycerate hydro-lyase (phosphoenolpyruvate-forming) (EC 4.2.1.11), encoded by G5S_RS01105. KEGG R00658.
- NAD + Phosphate + Glyceraldehyde3-phosphate <-> NADH + H+ + 1,3-Bisphospho-D-glycerate in the cytosol. D-Glyceraldehyde-3-phosphate:NAD+ oxidoreductase(phosphorylating) (EC 1.2.1.12, 1.2.1.59), encoded by G5S_RS01940. KEGG R01061.
- ATP + 3-Phosphoglycerate <-> ADP + 1,3-Bisphospho-D-glycerate in the cytosol. ATP:3-phospho-D-glycerate 1-phosphotransferase (EC 2.7.2.3), encoded by G5S_RS01675. KEGG R01512.
- Glyceraldehyde3-phosphate <-> Glycerone-phosphate in the cytosol. D-glyceraldehyde-3-phosphate aldose-ketose-isomerase (EC 5.3.1.1), encoded by G5S_RS02880. KEGG R01015.
- ADPglucose + glycogen(n-1) <-> ADP + Glycogen in the cytosol. glycogen synthase (ADPGlc) (EC 2.4.1.21), encoded by G5S_RS00400.
- Acetyl-CoA + Dihydrolipoamide <-> CoA + S-Acetyldihydrolipoamide in the cytosol. acetyl-CoA:enzyme N6-(dihydrolipoyl)lysine S-acetyltransferase (EC 2.3.1.12), encoded by G5S_RS03660. KEGG R02569.
- Lipoamide + 2-Hydroxyethyl-ThPP <-> TPP + S-Acetyldihydrolipoamide in the cytosol. 2-(alpha-Hydroxyethyl)thiamine diphosphate:lipoamide (EC 1.2.4.1), encoded by G5S_RS03665 and G5S_RS03670. KEGG R03270.
- Pyruvate + TPP + H+ -> CO2 + 2-Hydroxyethyl-ThPP in the cytosol. pyruvate:thiamin diphosphate acetaldehydetransferase (decarboxylating) (EC 1.2.4.1, 2.2.1.6, 4.1.1.1), encoded by G5S_RS03665 and G5S_RS03670. KEGG R00014.
- 2-Phospho-D-glycerate <-> 3-Phosphoglycerate in the cytosol. 2-Phospho-D-glycerate 2,3-phosphomutase (EC 5.4.2.1, 5.4.2.11, 5.4.2.12), encoded by G5S_RS00805. KEGG R01518.
- D-glucose-6-phosphate <-> beta-D-Glucose 6-phosphate in the cytosol. alpha-D-Glucose 6-phosphate ketol-isomerase (EC 5.1.3.15, 5.3.1.9), encoded by G5S_RS00020. KEGG R02739.
- beta-D-Glucose 6-phosphate <-> D-fructose-6-phosphate in the cytosol. beta-D-Glucose 6-phosphate ketol-isomerase (EC 5.3.1.9), encoded by G5S_RS00020. KEGG R03321.
- D-glucose-6-phosphate -> Glucose-1-phosphate in the cytosol. alpha-D-Glucose 1-phosphate 1,6-phosphomutase (EC 5.4.2.2, 5.4.2.5), no gene assigned. KEGG R08639.